One subsystem of Lactobacillus buchneri CD034 (Tjmoutinho/Lactobacillus), a genome-scale metabolic model of Lentilactobacillus buchneri subsp. silagei CD034: 19 reactions and 5 genes.
The model file names no subsystems; reactions are grouped by the subsystem or pathway that their identifiers have in BiGG, VMH, KEGG or MetaCyc, so a group may be only a fragment of its pathway.

reaction | equation | compartment | EC | gene rule | PMID
precorrin-8X methylmutase | 2 H+ + Cobalt-precorrin 8 ⇌ Cobyrinate | cytosol | 5.4.1.2, 5.4.99.60 | 1071400_._3_._peg_._2086 | -
cobyrinate:L-glutamine amido-ligase (ADP-forming) | 2 H2O + 2 ATP + 2 L-Glutamine + Cobyrinate ⇌ 2 ADP + 2 Phosphate + 2 L-Glutamate + 2 H+ + Cob(II)yrinate diamide | cytosol | 6.3.5.11 | 1071400_._3_._peg_._1316 | -
L-Glutamate:tRNA(Glu) ligase (AMP-forming) | ATP + L-Glutamate + tRNA-Glu → PPi + AMP + H+ + L-Glutamyl-tRNA-Glu | cytosol | 6.1.1.17, 6.1.1.24 | 1071400_._3_._peg_._1476 | -
Precorrin 8X 11,12-methylmutase | 3 H+ + Precorrin 8 ⇌ Hydrogenobyrinate | cytosol | 5.4.1.2, 5.4.99.61 | 1071400_._3_._peg_._2086 | -
ATP:cobinamide Cobeta-adenosyltransferase | ATP + H+ + Cobinamide → Triphosphate + Adenosyl cobinamide | cytosol | 2.5.1.17 | - | -
Adenosyl cobinamide kinase | ATP + Adenosyl cobinamide ⇌ ADP + H+ + Adenosyl cobinamide phosphate | cytosol | 2.7.1.156 | 1071400_._3_._peg_._470 | -
rxn04413 | GTP + Adenosyl cobinamide ⇌ GDP + H+ + Adenosyl cobinamide phosphate | cytosol | 2.7.1.156 | 1071400_._3_._peg_._470 | -
Adenosyl cobinamide phosphate guanyltransferase | GTP + Adenosyl cobinamide phosphate → PPi + H+ + Adenosylcobinamide-GDP | cytosol | 2.7.7.62 | - | -
Adenosylcobalamin 5'-phosphate synthase | alpha-Ribazole + Adenosylcobinamide-GDP → H+ + GMP + Calomide | cytosol | 2.7.8.26 | - | -
Nicotinate-nucleotide:dimethylbenzimidazole phospho-D-ribosyltransferase | Nicotinate ribonucleotide + Dimethylbenzimidazole → H+ + Niacin + alpha-Ribazole 5'-phosphate | cytosol | 2.4.2.21 | - | -
alpha-ribazole 5-phosphate phosphatase | H2O + alpha-Ribazole 5'-phosphate → Phosphate + alpha-Ribazole | cytosol | 3.1.3.73 | - | -
Protoporphyrinogen-IX:oxygen oxidoreductase | 6 H2O + 2 Protoporphyrin → 3 O2 + 2 ProtoporphyrinogenIX | cytosol | 1.3.3.4 | - | -
Coproporphyrinogen:oxygen oxidoreductase(decarboxylating) | 2 H2O + 2 CO2 + ProtoporphyrinogenIX → O2 + 2 H+ + CoproporphyrinogenIII | cytosol | 1.3.3.3 | - | -
Uroporphyrinogen-III carboxy-lyase | 4 CO2 + CoproporphyrinogenIII → 4 H+ + UroporphyrinogenIII | cytosol | 4.1.1.37 | - | -
S-Adenosyl-L-methionine:uroporphyrin-III C-methyltransferase | 2 S-Adenosyl-L-methionine + UroporphyrinogenIII → 2 S-Adenosyl-homocysteine + H+ + Precorrin 2 | cytosol | 2.1.1.107 | - | -
S-Adenosyl-L-methionine:uroporphyrin-III C-methyltransferase | NAD + Precorrin 2 → NADH + 2 H+ + Sirohydrochlorin | cytosol | 1.3.1.76 | - | -
S-Adenosyl-L-methionine:uroporphyrin-III C-methyltransferase | Sirohydrochlorin + Fe2+ → 2 H+ + Siroheme | cytosol | 4.99.1.4 | - | -
Fe(II):oxygen oxidoreductase | 2 H2O + 4 fe3 → O2 + 4 H+ + 4 Fe2+ | cytosol | 1.16.3.1 | - | -
protoheme ferro-lyase (protoporphyrin-forming) | Protoporphyrin + Fe2+ ⇌ Heme + 2 H+ | cytosol | 4.99.1.1 | 1071400_._3_._peg_._174 | -

Genes: 1071400_._3_._peg_._1476, 1071400_._3_._peg_._470, 1071400_._3_._peg_._2086, 1071400_._3_._peg_._1316, 1071400_._3_._peg_._174

Subsystem: Porphyrin and chlorophyll metabolism